One subsystem of Lactobacillus gasseri JV-V03 (Tjmoutinho/Lactobacillus), a genome-scale metabolic model of Lactobacillus gasseri: 6 reactions.
The model file names no subsystems; reactions are grouped by the subsystem or pathway that their identifiers have in BiGG, VMH, KEGG or MetaCyc, so a group may be only a fragment of its pathway.

1. all-trans-octaprenyl-diphosphate:4-hydroxybenzoate 3-octaprenyltransferase, EC 2.5.1.-, 2.5.1.39
   4-Hydroxybenzoate + Farnesylfarnesylgeraniol → PPi + H+ + 3-Octaprenyl-4-hydroxybenzoate  (cytosol)

2. 3-octaprenyl-4-hydroxybenzoate carboxy-lyase, EC 4.1.1.-
   H+ + 3-Octaprenyl-4-hydroxybenzoate → CO2 + 2-Octaprenylphenol  (cytosol)

3. S-adenosyl-L-methionine:3-(all-trans-octaprenyl)benzene-1,2-diol 2-O-methyltransferase, EC 2.1.1.222
   S-Adenosyl-L-methionine + 2-Octaprenyl-6-hydroxyphenol → S-Adenosyl-homocysteine + H+ + 2-Octaprenyl-6-methoxyphenol  (cytosol)

4. rxn03397_c, EC 2.1.1.201
   S-Adenosyl-L-methionine + 2-Octaprenyl-6-methoxy-1,4-benzoquinone → S-Adenosyl-homocysteine + H+ + 2-Octaprenyl-3-methyl-6-methoxy-1,4-benzoquinone  (cytosol)

5. 2-Octaprenyl-3-methyl-6-methoxy-1,4-benzoquinone ,NADPH2:oxygen oxidoreductase, EC 1.14.13.-
   NADPH + O2 + H+ + 2-Octaprenyl-3-methyl-6-methoxy-1,4-benzoquinone → H2O + NADP + 2-Octaprenyl-3-methyl-5-hydroxy-6-methoxy-1,4-benzoquinone  (cytosol)

6. 3-demethylubiquinone-9 3-o-methyltransferase, EC 2.1.1.64
   S-Adenosyl-L-methionine + 2-Octaprenyl-3-methyl-5-hydroxy-6-methoxy-1,4-benzoquinone → S-Adenosyl-homocysteine + H+ + Ubiquinone-8  (cytosol)

Subsystem: Ubiquinone and other terpenoid-quinone biosynthesis